One subsystem of bin_155 (David-Lee86/min-com-choc), a genome-scale metabolic model of an organism or community that the file does not name: 3 reactions and 12 genes.

1. L-Tyrosine:2-oxoglutarate aminotransferase
   L-tyrosine + 2-oxoglutarate ⇌ 3-(4-hydroxyphenyl)pyruvate + L-glutamate  (cytosol)
   Genes: (bin_155_contig166_7036_7497_-) or (bin_155_contig1061_1_141_-) or (bin_155_contig166_8026_8199_-) or (bin_155_contig166_7659_8021_-) or (bin_155_contig389_5302_5523_+) or (bin_155_contig588_3308_3466_-) or (bin_155_contig389_4578_5246_+) or (bin_155_contig588_2611_2895_-) or (bin_155_contig588_3548_3721_-)

2. Chorismate pyruvatemutase
   chorismate → prephenate  (cytosol)

3. prephenate dehydrogenase (NAD+)
   prephenate + NAD+ → 3-(4-hydroxyphenyl)pyruvate + CO2 + NADH  (cytosol)
   Genes: (bin_155_contig267_5896_6081_-) or (bin_155_contig465_312_494_-) or (bin_155_contig465_646_1098_-)

Genes: bin_155_contig166_7036_7497_-, bin_155_contig1061_1_141_-, bin_155_contig166_8026_8199_-, bin_155_contig166_7659_8021_-, bin_155_contig389_5302_5523_+, bin_155_contig588_3308_3466_-, bin_155_contig389_4578_5246_+, bin_155_contig588_2611_2895_-, bin_155_contig588_3548_3721_-, bin_155_contig267_5896_6081_-, bin_155_contig465_312_494_-, bin_155_contig465_646_1098_-

Subsystem: L-tyrosine biosynthesis I